Glutamate metabolism in an organism or community that the file does not name
Subsystem of H_parainfluenzae (behzadk/ParaGEM), a genome-scale metabolic model of an organism or community that the file does not name. It holds 5 reactions and 4 genes.
The model file names no subsystems; reactions are grouped by the subsystem or pathway that their identifiers have in BiGG, VMH, KEGG or MetaCyc, so a group may be only a fragment of its pathway.

1. Glutaminase, EC 6.3.5.5
   L-Glutamine + H2O -> L-Glutamate + Ammonium  (periplasm)
   Genes: EGC73056_1

2. Glutamine synthetase, EC 6.3.1.2
   ATP + L-Glutamate + Ammonium -> ADP + L-Glutamine + H+ + Phosphate  (cytosol)
   Genes: EGC73006_1 Closed in the default model.

3. Glutaminase, EC 6.3.5.5
   L-Glutamine + H2O -> L-Glutamate + Ammonium  (cytosol)
   Genes: EGC71740_1 or EGC73056_1

4. Glutamate dehydrogenase  NAD, EC 1.4.1.4
   L-Glutamate + H2O + NAD+ -> 2-Oxoglutarate + H+ + NADH + Ammonium  (cytosol)
   Genes: EGC72701_1

5. Glutamate dehydrogenase (NADP), EC 1.4.1.4
   L-Glutamate + H2O + NADP+ <-> 2-Oxoglutarate + H+ + NADPH + Ammonium  (cytosol)
   Genes: EGC72701_1